One subsystem of AC (cumbof/muODE), a genome-scale metabolic model of an organism or community that the file does not name: 16 reactions and 4 genes.

1. ATP:2'-deoxy-5-hydroxymethylcytidine-5'-diphosphate phosphotransferase, EC 2.7.4.6
   ATP + 2'-Deoxy-5-hydroxymethylcytidine-5'-diphosphate <-> ADP + 2'-Deoxy-5-hydroxymethylcytidine-5'-triphosphate  (cytosol)
   Genes: CP102254_1_3083
   KEGG R00139; MetaNetX MNXR106405

2. ATP:UDP phosphotransferase, EC 2.7.4.6
   ATP + UDP <-> ADP + UTP  (cytosol)
   Genes: CP102254_1_3083
   KEGG R00156; MetaNetX MNXR101935

3. ATP:GDP phosphotransferase, EC 2.7.4.6
   ATP + GDP <-> ADP + GTP  (cytosol)
   Genes: CP102254_1_3083
   KEGG R00330; MetaNetX MNXR96119

4. ATP:nucleoside-diphosphate phosphotransferase, EC 2.7.4.6
   ATP + NDP <-> ADP + NTP  (cytosol)
   Genes: CP102254_1_3083
   KEGG R00331; MetaNetX MNXR106478

5. ATP:GTP 3'-diphosphotransferase, EC 2.7.6.5
   ATP + GTP -> 2 H+ + AMP + Guanosine 5'-triphosphate,3'-diphosphate  (cytosol)
   Genes: CP102254_1_1387 or CP102254_1_1893 or CP102254_1_48
   KEGG R00429; MetaNetX MNXR100457

6. Guanosine 3'-diphosphate 5'-triphosphate 5'-phosphohydrolase, EC 3.6.1.40
   H2O + Guanosine 5'-triphosphate,3'-diphosphate -> Phosphate + H+ + Guanosine 3',5'-bis(diphosphate)  (cytosol)
   KEGG R03409; MetaNetX MNXR100099

7. guanosine-3',5'-bis(diphosphate) 3'-diphosphohydrolase, EC 3.1.7.2
   H2O + Guanosine 3',5'-bis(diphosphate) -> PPi + GDP  (cytosol)
   Genes: CP102254_1_1893
   KEGG R00336; MetaNetX MNXR103109

8. ATP:CDP phosphotransferase, EC 2.7.4.6
   ATP + CDP <-> ADP + CTP  (cytosol)
   Genes: CP102254_1_3083
   KEGG R00570; MetaNetX MNXR101936

9. ATP:IDP phosphotransferase, EC 2.7.4.6
   ATP + IDP <-> ADP + ITP  (cytosol)
   Genes: CP102254_1_3083
   KEGG R00722; MetaNetX MNXR101941

10. ATP:dADP phosphotransferase, EC 2.7.4.6
   ATP + dADP <-> ADP + dATP  (cytosol)
   Genes: CP102254_1_3083
   KEGG R01137; MetaNetX MNXR101940

11. ATP:dGDP phosphotransferase, EC 2.7.4.6
   ATP + dGDP <-> ADP + dGTP  (cytosol)
   Genes: CP102254_1_3083
   KEGG R01857; MetaNetX MNXR96118

12. ATP:dTDP phosphotransferase, EC 2.7.4.6
   ATP + dTDP <-> ADP + TTP  (cytosol)
   Genes: CP102254_1_3083
   KEGG R02093; MetaNetX MNXR101937

13. ATP:dCDP phosphotransferase, EC 2.7.4.6
   ATP + dCDP <-> ADP + dCTP  (cytosol)
   Genes: CP102254_1_3083
   KEGG R02326; MetaNetX MNXR101939

14. ATP:dUDP phosphotransferase, EC 2.7.4.6
   ATP + dUDP <-> ADP + dUTP  (cytosol)
   Genes: CP102254_1_3083
   KEGG R02331; MetaNetX MNXR101938

15. ATP:dIDP phosphotransferase, EC 2.7.4.6
   ATP + dIDP <-> ADP + dITP  (cytosol)
   Genes: CP102254_1_3083
   KEGG R03530; MetaNetX MNXR101934

16. GDP diphosphokinase, EC 2.7.6.5
   ATP + GDP -> 2 H+ + AMP + Guanosine 3',5'-bis(diphosphate)  (cytosol)
   Genes: CP102254_1_1387 or CP102254_1_1893 or CP102254_1_48
   MetaNetX MNXR100088

Genes: CP102254_1_3083, CP102254_1_1893, CP102254_1_1387, CP102254_1_48

Subsystem: ppGpp biosynthesis